A KEGG organism pathway
Organism: Pseudomonas sp. Y39-6 (Prokaryotes > Bacteria > other Gammaproteobacteria > Pseudomonas)
Genes are placed on KEGG's reference pathway by orthology. The organism may not use every step.

## Reaction sequence 1
1. Nitrate => Nitrite. Nitrite + Acceptor + H2O <=> Nitrate + Reduced acceptor (R00798, EC 1.7.99.-). Catalysed by nitrate reductase / nitrite oxidoreductase, alpha subunit: HXW90_17965; nitrate reductase / nitrite oxidoreductase, beta subunit: narH (HXW90_17960); nitrate reductase gamma subunit: narI (HXW90_17950); nitrate reductase (cytochrome): napA (HXW90_11650); nitrate reductase (cytochrome), electron transfer subunit: HXW90_11645.
- Alternative to step 1: Nitrate => Nitrite. 2 Ferrocytochrome + Nitrate <=> 2 Ferricytochrome + Nitrite + H2O (R03071, EC 1.9.6.1). Catalysed by nitrate reductase (cytochrome): napA.
2. Nitrite => Nitric oxide. Nitric oxide + H2O + Ferricytochrome c <=> Nitrite + Ferrocytochrome c + H+ (R00783, EC 1.7.2.1). Catalysed by nitrite reductase (NO-forming) / hydroxylamine reductase: HXW90_18110. Alternatively: Nitric oxide + H2O + Oxidized azurin <=> Nitrite + Reduced azurin + H+ (R00785, EC 1.7.2.1). Catalysed by nitrite reductase (NO-forming) / hydroxylamine reductase: HXW90_18110.
3. Nitric oxide => Nitrous oxide. 2 Nitric oxide + 2 Ferrocytochrome c + 2 H+ <=> Nitrous oxide + 2 Ferricytochrome c + H2O (R00294, EC 1.7.2.5). Catalysed by nitric oxide reductase subunit C: HXW90_11695, HXW90_18055; nitric oxide reductase subunit B: HXW90_11690, HXW90_18050.
4. Nitrous oxide => Nitrogen. Nitrogen + 2 Ferricytochrome c + H2O <=> Nitrous oxide + 2 Ferrocytochrome c + 2 H+ (R02804, EC 1.7.2.4). Catalysed by nitrous-oxide reductase: HXW90_11705, HXW90_18015.

## Reaction sequence 2
1. Nitrate => Nitrite. Reaction R00798 (HXW90_17965, narH, narI, napA, HXW90_11645), as in step 1 of reaction sequence 1. Alternatively: Nitrate + Hydroquinone <=> Nitrite + Quinone + H2O (R09497, EC 1.7.5.1). Catalysed by nitrate reductase / nitrite oxidoreductase, alpha subunit: HXW90_17965; nitrate reductase / nitrite oxidoreductase, beta subunit: narH; nitrate reductase gamma subunit: narI. Alternatively: Reaction R03071 (napA), as in the alternative to step 1 of reaction sequence 1.
2. Nitrite => Ammonia. Ammonia + 3 NAD+ + 2 H2O <=> Nitrite + 3 NADH + 3 H+ (R00787, EC 1.7.1.15, 1.7.1.4). Catalysed by nitrite reductase (NADH) large subunit: nirB (HXW90_16465); nitrite reductase (NADH) small subunit: nirD (HXW90_16460); nitrite reductase [NAD(P)H] small subunit: HXW90_23070.

This pathway is Nitrogen cycle - Pseudomonas sp. Y39-6.
KEGG pathway psyq01310
Class: Pathway map

## Modules complete in this genome
- Denitrification, nitrate => nitrogen (M00529)
- Dissimilatory nitrate reduction, nitrate => ammonia (M00530)
